Gut microbiome atlas model msp_0498: Butanoate metabolism
Organism: Ruminococcus sp. CAG:488 (metagenomic species pangenome msp_0498)
8 reactions.
The model file names no subsystems; reactions are grouped by the subsystem or pathway that their identifiers have in BiGG, VMH, KEGG or MetaCyc, so a group may be only a fragment of its pathway.

1. butyraldehyde:NAD+ oxidoreductase (CoA-acetylating) (rxn00869), EC 1.2.1.10, 1.2.1.57
   NAD + CoA + Butanal => NADH + H+ + Butyryl-CoA  (cytosol)

2. Butanoyl-CoA:orthophosphate butanoyltransferase (rxn00871), EC 2.3.1.19
   Phosphate + H+ + Butyryl-CoA <=> CoA + Butanoylphosphate  (cytosol)

3. ATP:butyrate 1-phosphotransferase (rxn01236), EC 2.7.2.7
   ADP + Butanoylphosphate => ATP + H+ + Butyrate  (cytosol)

4. 4-Hydroxybutanoate:NAD+ oxidoreductase (rxn01201), EC 1.1.1.61
   NADH + H+ + 4-Oxobutanoate => NAD + 4-Hydroxybutanoate  (cytosol)

5. acetyl-CoA: 4-hydroxybutanoate CoA transferase (rxn03641), EC 2.8.3.-
   Acetyl-CoA + 4-Hydroxybutanoate <=> Acetate + 4-Hydroxybutyryl-CoA  (cytosol)

6. 4-hydroxybutyryl-CoA dehydratase (rxn03642), EC 4.2.1.120
   4-Hydroxybutyryl-CoA <=> H2O + 3-Butenoyl-CoA  (cytosol)

7. Vinylacetyl-CoA delta3-delta2-isomerase (rxn02171), EC 5.3.3.3
   3-Butenoyl-CoA <=> Crotonyl-CoA  (cytosol)

8. Acetoin:NAD+ oxidoreductase (rxn01685), EC 1.1.1.5, 1.1.1.4
   NADH + H+ + DTYL => NAD + ACTN  (cytosol)